AGORA2 Escherichia coli MA6: Miscellaneous
Organism: Escherichia coli MA6
16 reactions and 31 genes.

1. ADP:alpha-D-aldose-1-phosphate adenylyltransferase
   ADP + beta-L-Aldose 1-phosphate <-> ADP-aldose + phosphate  (cytosol)
   Genes: WP_001090366.1

2. Amide hydrolase
   Amide + H2O <-> R total + Ammonium  (cytosol)
   Genes: BE28_RS01120 or WP_001301638.1

3. cyclic 2,3-diphosphoglycerate synthase
   2,3-bisphosphonato-D-glycerate(5-) + ATP + H+ <-> ADP + Cyclic 2,3-bisphospho-D-glycerate + phosphate  (cytosol)
   Genes: WP_001219242.1 or BE28_RS07385

4. D-Glyceraldehyde 3-phosphate phosphatase
   L-arginine + Glyceraldehyde 3-phosphate <-> H+ + L-N2-(2-Carboxyethyl)arginine + phosphate  (cytosol)
   Genes: BE28_RS05070 or WP_000357265.1

5. Carboxylic Acid Dissociation, EC 4.2.1.1
   CO2 + H2O <-> H+ + Bicarbonate  (cytosol)
   Genes: (WP_000658652.1 or BE28_RS21620 or BE28_RS22985) or WP_000651595.1

6. Peptidylproline Cis-Trans-Isomerase, EC 5.2.1.8
   Peptidylproline-(Omega=0) <-> Peptidylproline-(Omega=180)  (cytosol)
   Genes: WP_000861334.1

7. Aminoacyl-tRNA Aminoacylhydrolase, EC 3.1.1.29
   N-Substituted-Aminoacyl-tRNA + H2O -> N-Substituted-Amino-Acid + tRNA  (cytosol)
   Genes: BE28_RS01795

8. S-Adenosyl-L-Methionine:2- (3-Carboxy-3-Aminopropyl)-L-Histidine Methyltransferase, EC 2.1.1.98
   Peptide-2-[3-Carboxy-3-(Methylammonio)Propyl]-L-Histidine + S-Adenosyl-L-homocysteine + H+ <-> Peptide-2-(3-Carboxy-3-Aminopropyl)-L-Histidine + S-Adenosyl-L-methionine  (cytosol)
   Genes: BE28_RS17560 or WP_000838077.1 or WP_000068725.1

9. alcohol:NAD+ oxidoreductase
   2-Hydroxymethylnaphthalene + NAD+ <-> 2-Naphthaldehyde + H+ + NADH  (cytosol)
   Genes: BE28_RS21680 or BE28_RS14325 or BE28_RS15640 or BE28_RS03105 or BE28_RS24200

10. alcohol:NAD+ oxidoreductase
   1-Hydroxymethylnaphthalene + NAD+ <-> 1-Naphthaldehyde + H+ + NADH  (cytosol)
   Genes: BE28_RS24200 or BE28_RS14325 or BE28_RS21680 or BE28_RS15640 or BE28_RS03105

11. Orthophosphoric-monoester phosphohydrolase (alkaline optimum)
   H2O + Phosphate monoester <-> H+ + alcohol + phosphate  (cytosol)
   Genes: WP_000985542.1 or WP_000114286.1

12. NAD+:peptide-diphthamide N-(ADP-D-ribosyl)transferase
   NAD+ + Peptide diphthamide <-> H+ + Nicotinamide + Peptide N-(ADP-D-ribosyl)diphthamide  (cytosol)
   Genes: WP_000477811.1 or BE28_RS23680

13. primary_alcohol:NAD+ oxidoreductase
   Primary alcohol + NAD+ <-> Aldehyde + H+ + NADH  (cytosol)
   Genes: BE28_RS03105 or BE28_RS15640 or BE28_RS21680 or BE28_RS14325 or BE28_RS24200

14. [Acetyl-CoA carboxylase] phosphate phosphohydrolase
   [Acetyl-CoA carboxylase] phosphate + H2O <-> [Acetyl-CoA carboxylase] + H+ + phosphate  (cytosol)
   Genes: WP_000482901.1 or WP_000057871.1

15. Peroxidase (Multiple Substrates), EC 1.11.1.21, 1.11.1.6, 1.11.1.7
   Hydrogen peroxide + methanol -> formaldehyde + 2 H2O  (cytosol)
   Genes: (BE28_RS12845 or BE28_RS25040 or WP_000488340.1 or BE28_RS01190) or (BE28_RS25040 or BE28_RS01190)

16. Secondary_alcohol:NAD+ oxidoreductase
   Secondary alcohol + NAD+ <-> H+ + Ketone + NADH  (cytosol)
   Genes: BE28_RS03105 or BE28_RS15640 or BE28_RS21680 or BE28_RS14325 or BE28_RS24200

Genes: WP_001090366.1, BE28_RS01120, WP_001301638.1, WP_001219242.1, BE28_RS07385, BE28_RS05070, WP_000357265.1, WP_000658652.1, BE28_RS21620, BE28_RS22985, WP_000651595.1, WP_000861334.1, BE28_RS01795, BE28_RS17560, WP_000838077.1, WP_000068725.1, BE28_RS21680, BE28_RS14325, BE28_RS15640, BE28_RS03105, BE28_RS24200, WP_000985542.1, WP_000114286.1, WP_000477811.1, BE28_RS23680, WP_000482901.1, WP_000057871.1, BE28_RS12845, BE28_RS25040, WP_000488340.1, BE28_RS01190